O-glycan degradation in Escherichia coli KTE29
Subsystem of AGORA2 Escherichia coli KTE29, a genome-scale metabolic model of Escherichia coli KTE29, version 2.01. It holds 5 reactions and 3 genes.

1. GD1b synthase (GD1BS)
   CMP-N-acetyl-beta-neuraminate(2-) + ganglioside GM1 ⇌ CMP + GD1b + H+  (cytosol)
   Genes: WP_000347235.1 or WEQ_RS20475

2. GD2 synthase (GD2S)
   N-Acetyl-D-galactosaminyl-1,4-beta-N-acetylneuraminyl-2,3-alpha-D- galactosyl-1,4-beta-D-glucosylceramide + CMP-N-acetyl-beta-neuraminate(2-) ⇌ CMP + GD2 + H+  (cytosol)
   Genes: WEQ_RS20475 or WP_000347235.1

3. GQ1 synthase (GQ1S)
   CMP-N-acetyl-beta-neuraminate(2-) + GT1a ⇌ CMP + GQ1 + H+  (cytosol)
   Genes: WEQ_RS20475 or WP_000347235.1

4. GT1b synthase (GT1BS)
   CMP-N-acetyl-beta-neuraminate(2-) + N-acetylneuraminosyl-D-galactosyl-N-acetyl-D-galactosaminyl-(N-acetylneuraminosyl)-D-galactosyl-D-glucosylceramide dianion ⇌ CMP + GT1b + H+  (cytosol)
   Genes: WP_000347235.1 or WEQ_RS20475

5. Sialidase, Cytosol (Neu2) (NEU23)
   GT1b + H2O → N-acetylneuraminate + GD1b  (cytosol)
   Genes: WP_000871517.1